Arginine and Proline Metabolism in Yarrowia lipolytica CLIB122
Subsystem of Model Exported from COBRA Toolbox (hongzhonglu/Unified_Yeast_GEMs_Database), a genome-scale metabolic model of Yarrowia lipolytica CLIB122. It holds 36 reactions and 29 genes.

reaction | equation | compartment | EC | gene rule | PMID
adenosylmethionine decarboxylase | H + S Adenosyl L methionine → CO2 + S_Adenosylmethioninamine | cytoplasm | 4.1.1.50 | COBRAProtein53 | -
spermidine synthase | S_Adenosylmethioninamine + Putrescine → H + Spermidine + 5_Methylthioadenosine | cytoplasm | 2.5.1.16 | COBRAProtein572 | -
deoxyhypusine synthase cytosolicmitochondrial | H2O [cytoplasm] + Ubiquinone_6 [mitochondrion] + Spermidine [cytoplasm] → 4_Aminobutanal [cytoplasm] + Ubiquinol_6 [mitochondrion] + 1 3 Diaminopropane [cytoplasm] | several | - | - | -
spermine synthase | S_Adenosylmethioninamine + Spermidine → H + Spermine + 5_Methylthioadenosine | cytoplasm | 2.5.1.16, 2.5.1.22 | COBRAProtein573 | -
carbamoyl phosphate synthase glutamine hydrolysing | H2O + 2 ATP + Bicarbonate + L_Glutamine → 2 H + Phosphate + 2 ADP + L_Glutamate + Carbamoyl_phosphate | cytoplasm | 6.3.5.5 | COBRAProtein58 and COBRAProtein59 and COBRAProtein60 | -
ornithine carbamoyltransferase irreversible | Carbamoyl_phosphate + Ornithine → H + Phosphate + L_Citrulline | cytoplasm | - | COBRAProtein103 | -
argininosuccinate synthase reversible | L_Aspartate + ATP + L_Citrulline ⇌ H + AMP + Diphosphate + N omega L Arginino succinate | cytoplasm | - | - | -
argininosuccinate lyase | N omega L Arginino succinate ⇌ L_Arginine + Fumarate | cytoplasm | 4.3.2.1 | COBRAProtein38 | -
arginase | H2O + L_Arginine → Urea + Ornithine | cytoplasm | 3.5.3.1 | COBRAProtein109 | -
Ornithine Decarboxylase | H + Ornithine → CO2 + Putrescine | cytoplasm | 4.1.1.17 | COBRAProtein480 | -
ornithine transaminase | 2_Oxoglutarate + Ornithine → L_Glutamate + L Glutamate 5 semialdehyde | cytoplasm | 2.6.1.13 | COBRAProtein481 | -
L glutamate 5 semialdehyde dehydratase reversible | L Glutamate 5 semialdehyde ⇌ H2O + H + 1 Pyrroline 5 carboxylate | cytoplasm | - | - | -
pyrroline 5 carboxylate reductase | 2 H + Nicotinamide adenine dinucleotide phosphate reduced + 1 Pyrroline 5 carboxylate → NADP+ + L_Proline | cytoplasm | 1.5.1.2 | COBRAProtein110 | -
Prolyl tRNA synthetase | ATP + L_Proline + tRNA Pro → AMP + Diphosphate + L Prolyl tRNA Pro | cytoplasm | 6.1.1.15 | COBRAProtein530 or COBRAProtein531 | -
glutamate 5 kinase | ATP + L_Glutamate → ADP + L Glutamate 5 phosphate | cytoplasm | 2.7.2.11 | COBRAProtein67 | -
glutamate 5 semialdehyde dehydrogenase | H + Nicotinamide adenine dinucleotide reduced + L Glutamate 5 phosphate → Phosphate + NAD+ + L Glutamate 5 semialdehyde | cytoplasm | 1.2.1.41 | COBRAProtein63 | -
glutamate 5 semialdehyde dehydrogenase | H + Nicotinamide adenine dinucleotide phosphate reduced + L Glutamate 5 phosphate → NADP+ + Phosphate + L Glutamate 5 semialdehyde | cytoplasm | 1.2.1.41 | COBRAProtein63 | -
Arginyl tRNA synthetase | ATP + L_Arginine + tRNA Arg → AMP + Diphosphate + L Arginyl tRNA Arg | cytoplasm | 6.1.1.19 | COBRAProtein111 | -
amidase | H2O + 4_Guanidinobutanamide → Ammonium + 4_Guanidinobutanoate | cytoplasm | 3.5.1.4 | COBRAProtein99 and COBRAProtein100 and COBRAProtein101 | -
Arginyl tRNA synthetase mitochondrial | ATP + L_Arginine + tRNA Arg → AMP + Diphosphate + L Arginyl tRNA Arg | mitochondrion | 6.1.1.19 | COBRAProtein111 | -
carbamoyl phosphate synthase glutamine hydrolysing nuclear | 2 ATP + L_Glutamine + H2O + Bicarbonate → 2 H + 2 ADP + Carbamoyl_phosphate + L_Glutamate + Phosphate | nucleus | 6.3.5.5 | COBRAProtein60 | -
L erythro 4 Hydroxyglutamate2 oxoglutarate aminotransferase | 2_Oxoglutarate + L erythro 4 Hydroxyglutamate → 4 Hydroxy 2 oxoglutarate + L_Glutamate | cytoplasm | 2.6.1.23 | COBRAProtein124 and COBRAProtein123 | -
L erythro 4 Hydroxyglutamate2 oxoglutarate aminotransferase peroxisomal | 2_Oxoglutarate + L erythro 4 Hydroxyglutamate → 4 Hydroxy 2 oxoglutarate + L_Glutamate | peroxisome | 2.6.1.23 | COBRAProtein124 and COBRAProtein123 | -
L glutamate 5 semialdehyde dehydratase reversible mitochondrial | L Glutamate 5 semialdehyde ⇌ H + H2O + 1 Pyrroline 5 carboxylate | mitochondrion | - | - | -
L hydroxyproline reductase NAD | 2 H + Nicotinamide adenine dinucleotide reduced + L 1 Pyrroline 3 hydroxy 5 carboxylate → NAD+ + trans 4 Hydroxy L proline | cytoplasm | 1.5.1.12, 1.5.1.2 | COBRAProtein219 | -
L hydroxyproline reductase NADP | 2 H + Nicotinamide adenine dinucleotide phosphate reduced + L 1 Pyrroline 3 hydroxy 5 carboxylate → NADP+ + trans 4 Hydroxy L proline | cytoplasm | 1.5.1.12, 1.5.1.2 | COBRAProtein110 | -
L hydroxyproline dehydrogenase NAD mitochondrial | trans 4 Hydroxy L proline + NAD+ → 2 H + Nicotinamide adenine dinucleotide reduced + L 1 Pyrroline 3 hydroxy 5 carboxylate | mitochondrion | 1.5.1.12, 1.5.1.2 | COBRAProtein394 | -
L 1 pyrroline 3 hydroxy 5 carboxylate dehydrogenase | 2 H2O + NAD+ + L 1 Pyrroline 3 hydroxy 5 carboxylate → H + Nicotinamide adenine dinucleotide reduced + L erythro 4 Hydroxyglutamate | mitochondrion | 1.2.1.88, 1.5.1, 1.5.1.12 | COBRAProtein394 | -
L erythro 4 Hydroxyglutamate2 oxoglutarate aminotransferase mitochondrial | 2_Oxoglutarate + L erythro 4 Hydroxyglutamate → 4 Hydroxy 2 oxoglutarate + L_Glutamate | mitochondrion | 2.6.1.23 | COBRAProtein124 and COBRAProtein123 | -
N acteylglutamate synthase mitochondrial | Acetyl_CoA + L_Glutamate → H + Coenzyme_A + N Acetyl L glutamate | mitochondrion | 2.3.1.1 | COBRAProtein26 | -
acetylglutamate kinase mitochondrial | N Acetyl L glutamate + ATP → N Acetyl L glutamyl 5 phosphate + ADP | mitochondrion | 2.7.2.8 | COBRAProtein25 | -
N acetyl g glutamyl phosphate reductase irreversible mitochondrial | H + N Acetyl L glutamyl 5 phosphate + Nicotinamide adenine dinucleotide phosphate reduced → N Acetyl L glutamate 5 semialdehyde + NADP+ + Phosphate | mitochondrion | 1.2.1.38 | COBRAProtein25 | -
acteylornithine transaminase irreversible mitochondrial | L_Glutamate + N Acetyl L glutamate 5 semialdehyde → N2 Acetyl L ornithine + 2_Oxoglutarate | mitochondrion | 2.6.1.11 | COBRAProtein27 | -
ornithine transacetylase irreversible mitochondrial | L_Glutamate + N2 Acetyl L ornithine → N Acetyl L glutamate + Ornithine | mitochondrion | 2.3.1.35 | COBRAProtein104 | -
L hydroxyproline dehydrogenase NADP mitochondrial | trans 4 Hydroxy L proline + NADP+ → 2 H + Nicotinamide adenine dinucleotide phosphate reduced + L 1 Pyrroline 3 hydroxy 5 carboxylate | mitochondrion | 1.5.1.12, 1.5.1.2 | COBRAProtein394 | -
proline oxidase NAD mitochondrial | NAD+ + L_Proline → 2 H + Nicotinamide adenine dinucleotide reduced + 1 Pyrroline 5 carboxylate | mitochondrion | 1.5.1.2, 1.5.99.8 | COBRAProtein529 | -

Genes: COBRAProtein25, COBRAProtein26, COBRAProtein27, COBRAProtein38, COBRAProtein53, COBRAProtein58, COBRAProtein59, COBRAProtein60, COBRAProtein63, COBRAProtein67, COBRAProtein99, COBRAProtein100, COBRAProtein101, COBRAProtein103, COBRAProtein104, COBRAProtein109, COBRAProtein110, COBRAProtein111, COBRAProtein124, COBRAProtein123, COBRAProtein219, COBRAProtein394, COBRAProtein480, COBRAProtein481, COBRAProtein529, COBRAProtein530, COBRAProtein531, COBRAProtein572, COBRAProtein573